Eubacterium_ramulus_ATCC_29099_SEED_model (Waschina/gapseqEval): Anthocyanin biosynthesis
Organism: Eubacterium ramulus ATCC 29099
6 reactions and 1 gene.
The model file names no subsystems; reactions are grouped by the subsystem or pathway that their identifiers have in BiGG, VMH, KEGG or MetaCyc, so a group may be only a fragment of its pathway.

1. hydroxycinnamoyl CoA anthocyanidin 3 5 diglucoside 5 O glucoside 6 O hydroxycinnamoyltransferase, EC 2.3.1.153
   4-Coumaroyl-CoA + Pelargonin <-> CoA + Pelargonidin 3-O-beta-D-glucoside 5-O-(6-coumaroyl-beta-D-glucoside)  (cytosol_0)
   Genes: fig|1256908.6.peg.2753

2. hydroxycinnamoyl CoA anthocyanidin 3 5 diglucoside 5 O glucoside 6 O hydroxycinnamoyltransferase, EC 2.3.1.153
   Caffeoyl-CoA + Cyanin <-> CoA + Cyanidin 3-glucoside 5-caffeoylglucoside  (cytosol_0)
   Genes: fig|1256908.6.peg.2753

3. hydroxycinnamoyl CoA anthocyanidin 3 5 diglucoside 5 O glucoside 6 O hydroxycinnamoyltransferase, EC 2.3.1.153
   Caffeoyl-CoA + Delphin <-> CoA + Delphinidin 3-glucoside 5-caffoyl-glucoside  (cytosol_0)
   Genes: fig|1256908.6.peg.2753

4. hydroxycinnamoyl CoA anthocyanidin 3 5 diglucoside 5 O glucoside 6 O hydroxycinnamoyltransferase, EC 2.3.1.153
   4-Coumaroyl-CoA + Delphin <-> CoA + Delphinidin 3-O-beta-D-glucoside 5-O-(6-coumaroyl-beta-D-glucoside)  (cytosol_0)
   Genes: fig|1256908.6.peg.2753

5. hydroxycinnamoyl CoA anthocyanidin 3 5 diglucoside 5 O glucoside 6 O hydroxycinnamoyltransferase, EC 2.3.1.153
   Caffeoyl-CoA + Pelargonin <-> CoA + Pelargonidin 3-glucoside 5-caffeoylglucoside  (cytosol_0)
   Genes: fig|1256908.6.peg.2753

6. hydroxycinnamoyl CoA anthocyanidin 3 5 diglucoside 5 O glucoside 6 O hydroxycinnamoyltransferase, EC 2.3.1.153
   4-Coumaroyl-CoA + Cyanin <-> CoA + Cyanidin 3-O-beta-D-glucoside 5-O-(6-coumaroyl-beta-D-glucoside)  (cytosol_0)
   Genes: fig|1256908.6.peg.2753